One subsystem of Bacteroides caccae ATCC 43185 (cgj-tang/MAMBO_MCMC_run), a genome-scale metabolic model of Bacteroides caccae ATCC 43185: 11 reactions and 7 genes.
The model file names no subsystems; reactions are grouped by the subsystem or pathway that their identifiers have in BiGG, VMH, KEGG or MetaCyc, so a group may be only a fragment of its pathway.

reaction | equation | compartment | EC | gene rule | PMID
biotin-[acetyl-CoA-carboxylase] ligase, irreversible | Biotinyl-5'-AMP + Diphosphate → ATP + Biotin + H+ | cytosol | 6.2.1.11, 6.3.4.9, 6.3.4.10, 6.3.4.11, 6.3.4.15 | 0000000.0.peg.2797 [g137] | -
biotin-carboxyl-carrier-protein:carbon-dioxide ligase (ADP-forming) | Holocarboxylase (biotin covalent bound to Lys residue of apoC) + ATP + Bicarbonate → ADP + Carboxybiotin-carboxyl-carrier protein + H+ + phosphate | cytosol | - | (0000000.0.peg.2273 [g148] and 0000000.0.peg.2274 [g21] and 0000000.0.peg.2797 [g137]) or (0000000.0.peg.2797 [g137] and 0000000.0.peg.3472 [g149] and 0000000.0.peg.3473 [g22]) | -
Malonyl-CoA condensation catalyzed by FabH | H+ + Malonyl-[acyl-carrier protein] + Malonyl-CoA methyl ester → 3-ketoglutaryl-ACP methyl ester + CO2 + CoA | cytosol | - | 411901.7.peg.2275 [g6] | -
3-ketoacyl-ACP-reductase (FabG) | 3-ketoglutaryl-ACP methyl ester + H+ + NADPH → 3-hydroxyglutaryl-ACP methyl ester + NADP+ | cytosol | - | 411901.7.peg.2275 [g6] | -
3-hydroxyacyl-ACP-dehydratase (FabZ) | 3-hydroxyglutaryl-ACP methyl ester → Enoylglutaryl-ACP methyl ester + H2O | cytosol | - | 411901.7.peg.2275 [g6] | -
Enoyl-ACP-reductase (FabI) | Enoylglutaryl-ACP methyl ester + H+ + NADPH → Glutaryl-ACP methyl ester + NADP+ | cytosol | - | 411901.7.peg.2275 [g6] | -
Glutaryl-ACP condensation catalyzed by FabB or FabF | Glutaryl-ACP methyl ester + H+ + Malonyl-[acyl-carrier protein] → 3-ketopimeloyl-ACP methyl ester + acyl carrier protein + CO2 | cytosol | - | 411901.7.peg.2275 [g6] | -
3-ketoacyl-ACP-reductase (FabG) | 3-ketopimeloyl-ACP methyl ester + H+ + NADPH → 3-hydroxypimeloyl-ACP methyl ester + NADP+ | cytosol | - | 411901.7.peg.2275 [g6] | -
3-hydroxyacyl-ACP-dehydratase (FabZ) | 3-hydroxypimeloyl-ACP methyl ester → Enoylpimeloyl-ACP methyl ester + H2O | cytosol | - | 411901.7.peg.2275 [g6] | -
Enoyl-ACP-reductase (FabI) | Enoylpimeloyl-ACP methyl ester + H+ + NADPH → NADP+ + Pimeloyl-ACP methyl ester | cytosol | - | 411901.7.peg.2275 [g6] | -
Cleavage of ester from pimeloyl-ACP methyl ester (BioH) | H2O + Pimeloyl-ACP methyl ester → H+ + methanol + Pimeloyl-ACP | cytosol | 3.1.1.85 | 411901.7.peg.2276 [g538] | -

Subsystem: Biotin metabolism